A KEGG organism pathway
Organism: Citrifermentans bremense (Prokaryotes > Bacteria > Thermodesulfobacteriota > Citrifermentans)
Derived from the reference map by orthology, which does not show that the pathway is active here.

## Reaction sequence 1
1. Acetyl-CoA <=> Acetyl phosphate. Acetyl-CoA + Orthophosphate <=> CoA + Acetyl phosphate (R00230, EC 2.3.1.8). Catalysed by phosphate acetyltransferase: pta (GEOBRER4_21290).
2. Acetyl phosphate <=> Acetate. ATP + Acetate <=> ADP + Acetyl phosphate (R00315, EC 2.7.2.1). Catalysed by acetate kinase: ackA_1 (GEOBRER4_03300), ackA_2 (GEOBRER4_21300).

## Reaction sequence 2
1. (S)-Malate <=> Pyruvate + CO2. (S)-Malate + NADP+ <=> Pyruvate + CO2 + NADPH + H+ (R00216, EC 1.1.1.40). Catalysed by malate dehydrogenase (oxaloacetate-decarboxylating)(NADP+): maeB_1 (GEOBRER4_23420), maeB_2 (GEOBRER4_28030), maeB_3 (GEOBRER4_29670).
2. Pyruvate <=> Phosphoenolpyruvate. ATP + Pyruvate + Orthophosphate <=> AMP + Phosphoenolpyruvate + Diphosphate (R00206, EC 2.7.9.1). Catalysed by pyruvate, orthophosphate dikinase: ppdK (GEOBRER4_06500).

## Reaction sequence 3 (genes listed for only part of it)
1. Acetyl-CoA <=> Pyruvate. 2 Reduced ferredoxin + Acetyl-CoA + CO2 + 2 H+ <=> 2 Oxidized ferredoxin + Pyruvate + CoA (R01196, EC 1.2.7.11). Catalysed by 2-oxoglutarate/2-oxoacid ferredoxin oxidoreductase subunit alpha: vorA (GEOBRER4_11170), korA (GEOBRER4_13000); 2-oxoglutarate/2-oxoacid ferredoxin oxidoreductase subunit beta: vorB (GEOBRER4_11180), korB (GEOBRER4_13010).
2. Pyruvate <=> Phosphoenolpyruvate. Reaction R00206 (ppdK), as in step 2 of reaction sequence 2.
3. Phosphoenolpyruvate <=> Oxaloacetate. Reaction R00345. No gene is listed for this step.
Alternative to steps 2-3: Pyruvate <=> Oxaloacetate. ATP + Pyruvate + HCO3- <=> ADP + Orthophosphate + Oxaloacetate (R00344, EC 6.4.1.1). Catalysed by pyruvate carboxylase: pyc (GEOBRER4_02690).
4. Oxaloacetate <=> (S)-Malate. (S)-Malate + NAD+ <=> Oxaloacetate + NADH + H+ (R00342, EC 1.1.1.37). Catalysed by malate dehydrogenase: mdh (GEOBRER4_12980).
5. (S)-Malate <=> Fumarate. (S)-Malate <=> Fumarate + H2O (R01082, EC 4.2.1.2). Catalysed by fumarate hydratase, class I: fumB (GEOBRER4_32460).
6. Fumarate <=> Succinate. Quinone + Succinate <=> Hydroquinone + Fumarate (R02164, EC 1.3.5.1). Catalysed by succinate dehydrogenase flavoprotein subunit: frdA (GEOBRER4_08770); succinate dehydrogenase iron-sulfur subunit: frdB (GEOBRER4_08780); succinate dehydrogenase cytochrome b subunit: frdC (GEOBRER4_08760).
7. Succinate <=> Succinyl-CoA. ATP + Succinate + CoA <=> ADP + Orthophosphate + Succinyl-CoA (R00405, EC 6.2.1.5). Catalysed by succinyl-CoA synthetase alpha subunit: sucD_1 (GEOBRER4_02540), sucD_2 (GEOBRER4_09870), sucD_3 (GEOBRER4_29580); succinyl-CoA synthetase beta subunit: sucC_1 (GEOBRER4_02550), sucC_2 (GEOBRER4_09860), sucC_3 (GEOBRER4_29590).
8. Succinyl-CoA <=> 2-Oxoglutarate. 2 Reduced ferredoxin + Succinyl-CoA + CO2 + 2 H+ <=> 2 Oxidized ferredoxin + 2-Oxoglutarate + CoA (R01197, EC 1.2.7.11, 1.2.7.3). Catalysed by 2-oxoglutarate/2-oxoacid ferredoxin oxidoreductase subunit alpha: vorA, korA; 2-oxoglutarate/2-oxoacid ferredoxin oxidoreductase subunit beta: vorB, korB; 2-oxoglutarate ferredoxin oxidoreductase subunit delta: korD (GEOBRER4_12990); 2-oxoglutarate ferredoxin oxidoreductase subunit gamma: vorC (GEOBRER4_11190), korC (GEOBRER4_13020).
9. 2-Oxoglutarate <=> Isocitrate. Isocitrate + NADP+ <=> 2-Oxoglutarate + CO2 + NADPH + H+ (R00267, EC 1.1.1.42). Catalysed by isocitrate dehydrogenase: icd (GEOBRER4_12970).
10. Isocitrate <=> cis-Aconitate. Isocitrate <=> cis-Aconitate + H2O (R01900, EC 4.2.1.3). Catalysed by aconitate hydratase 2 / 2-methylisocitrate dehydratase: acnB (GEOBRER4_28320); aconitate hydratase A / 2-methylisocitrate dehydratase: acnA (GEOBRER4_20310).
11. cis-Aconitate <=> Citrate. Citrate <=> cis-Aconitate + H2O (R01325, EC 4.2.1.3). Catalysed by aconitate hydratase 2 / 2-methylisocitrate dehydratase: acnB; aconitate hydratase A / 2-methylisocitrate dehydratase: acnA.
12. Citrate <=> (3S)-Citryl-CoA. Reaction R01322. No gene is listed for this step.
13. (3S)-Citryl-CoA <=> Oxaloacetate + Acetyl-CoA. Reaction R00354. No gene is listed for this step.

## Reaction sequence 4 (genes listed for only part of it)
1. Benzoyl-CoA <=> Cyclohexa-1,5-diene-1-carbonyl-CoA. Benzoyl-CoA + Reduced acceptor <=> Cyclohexa-1,5-diene-1-carbonyl-CoA + Acceptor (R10961, EC 1.3.-.-). Catalysed by benzoyl-CoA reductase subunit BamB: GEOBRER4_29780; benzoyl-CoA reductase subunit BamC: GEOBRER4_16380, GEOBRER4_29770.
2. Cyclohexa-1,5-diene-1-carbonyl-CoA <=> 6-Hydroxycyclohex-1-ene-1-carbonyl-CoA. Reaction R05597. No gene is listed for this step.
3. 6-Hydroxycyclohex-1-ene-1-carbonyl-CoA <=> 6-Oxocyclohex-1-ene-1-carbonyl-CoA. 6-Hydroxycyclohex-1-ene-1-carbonyl-CoA + NAD+ <=> 6-Oxocyclohex-1-ene-1-carbonyl-CoA + NADH + H+ (R05581, EC 1.1.1.368). Catalysed by 6-hydroxycyclohex-1-ene-1-carbonyl-CoA dehydrogenase: adhA (GEOBRER4_29910).
4. 6-Oxocyclohex-1-ene-1-carbonyl-CoA <=> 3-Hydroxypimeloyl-CoA. Reaction R05594. No gene is listed for this step.

## Further reactions
Acetyl-CoA <=> Malonyl-CoA. ATP + Acetyl-CoA + HCO3- <=> ADP + Orthophosphate + Malonyl-CoA (R00742, EC 6.4.1.2). Catalysed by acetyl-CoA carboxylase, biotin carboxylase subunit: accC (GEOBRER4_25830); acetyl-CoA carboxylase carboxyl transferase subunit alpha: accA (GEOBRER4_11130); acetyl-CoA carboxylase carboxyl transferase subunit beta: accD (GEOBRER4_08600); acetyl-CoA carboxylase biotin carboxyl carrier protein: accB (GEOBRER4_25840).
(S)-Methylmalonyl-CoA <=> (R)-Methylmalonyl-CoA. (R)-Methylmalonyl-CoA <=> (S)-Methylmalonyl-CoA (R02765, EC 5.1.99.1). Catalysed by methylmalonyl-CoA/ethylmalonyl-CoA epimerase: mceE (GEOBRER4_05640).
(R)-Methylmalonyl-CoA <=> Succinyl-CoA (R00833, EC 5.4.99.2). Catalysed by methylmalonyl-CoA mutase, N-terminal domain: GEOBRER4_05650.
Succinate semialdehyde <=> 4-Hydroxybutanoic acid. 4-Hydroxybutanoic acid + NADP+ <=> Succinate semialdehyde + H+ + NADPH (R09281, EC 1.1.1.-). Catalysed by glyoxylate/succinic semialdehyde reductase: ghr (GEOBRER4_03330).
Acetoacetyl-CoA <=> Acetyl-CoA. 2 Acetyl-CoA <=> CoA + Acetoacetyl-CoA (R00238, EC 2.3.1.9). Catalysed by acetyl-CoA C-acetyltransferase: thlA_1 (GEOBRER4_13880), thlA_2 (GEOBRER4_29630).
(2S)-Ethylmalonyl-CoA <=> (2R)-Ethylmalonyl-CoA (R09979, EC 5.1.99.1). Catalysed by methylmalonyl-CoA/ethylmalonyl-CoA epimerase: mceE.
Oxaloacetate + Acetyl-CoA <=> Citrate. Citrate + CoA <=> Acetyl-CoA + H2O + Oxaloacetate (R00351, EC 2.3.3.1). Catalysed by citrate synthase: gltA_1 (GEOBRER4_25020), gltA_2 (GEOBRER4_37940).
Isocitrate <=> Oxalosuccinate. Isocitrate + NADP+ <=> Oxalosuccinate + NADPH + H+ (R01899, EC 1.1.1.42). Catalysed by isocitrate dehydrogenase: icd.
Oxalosuccinate <=> 2-Oxoglutarate. Oxalosuccinate <=> 2-Oxoglutarate + CO2 (R00268, EC 1.1.1.42). Catalysed by isocitrate dehydrogenase: icd.
2-Oxoglutarate <=> L-Glutamate. L-Glutamate + NADP+ + H2O <=> 2-Oxoglutarate + Ammonia + NADPH + H+ (R00248, EC 1.4.1.13, 1.4.1.4). Catalysed by glutamate dehydrogenase (NADP+): gdhA (GEOBRER4_01790); glutamate synthase (NADPH) small chain: nfnA (GEOBRER4_00200), gltD (GEOBRER4_13590).
3-Phospho-D-glycerate <=> 3-Phospho-D-glyceroyl phosphate. ATP + 3-Phospho-D-glycerate <=> ADP + 3-Phospho-D-glyceroyl phosphate (R01512, EC 2.7.2.3). Catalysed by phosphoglycerate kinase: pgk (GEOBRER4_21910).
3-Phospho-D-glyceroyl phosphate <=> D-Glyceraldehyde 3-phosphate. D-Glyceraldehyde 3-phosphate + Orthophosphate + NAD+ <=> 3-Phospho-D-glyceroyl phosphate + NADH + H+ (R01061, EC 1.2.1.12). Catalysed by glyceraldehyde 3-phosphate dehydrogenase (phosphorylating): gapA (GEOBRER4_21900), gap-2 (GEOBRER4_36800).
D-Glyceraldehyde 3-phosphate <=> Glycerone phosphate (R01015, EC 5.3.1.1). Catalysed by triosephosphate isomerase (TIM): tpi (GEOBRER4_21920).
D-Fructose 1,6-bisphosphate <=> D-Fructose 6-phosphate. D-Fructose 1,6-bisphosphate + H2O <=> D-Fructose 6-phosphate + Orthophosphate (R00762, EC 3.1.3.11). Catalysed by fructose-1,6-bisphosphatase I: fbp (GEOBRER4_22580).
D-Ribose 5-phosphate <=> D-Ribulose 5-phosphate (R01056, EC 5.3.1.6). Catalysed by ribose 5-phosphate isomerase B: rpiB (GEOBRER4_11000).
D-Xylulose 5-phosphate <=> D-Ribulose 5-phosphate. D-Ribulose 5-phosphate <=> D-Xylulose 5-phosphate (R01529, EC 5.1.3.1). Catalysed by ribulose-phosphate 3-epimerase: rpe (GEOBRER4_34470).
5-Oxopentanoate <=> Glutarate. 5-Oxopentanoate + NAD+ + H2O <=> Glutarate + NADH + H+ (R02401, EC 1.2.1.20). Catalysed by succinate-semialdehyde dehydrogenase / glutarate-semialdehyde dehydrogenase: davD (GEOBRER4_28340).
Glycine <=> L-Serine. 5,10-Methylenetetrahydrofolate + Glycine + H2O <=> Tetrahydrofolate + L-Serine (R00945, EC 2.1.2.1). Catalysed by glycine hydroxymethyltransferase: glyA (GEOBRER4_11010).
Hydroxypyruvate <=> D-Glycerate. D-Glycerate + NAD+ <=> Hydroxypyruvate + NADH + H+ (R01388, EC 1.1.1.29). Catalysed by glycerate dehydrogenase: hprA (GEOBRER4_25050).
2-Phospho-D-glycerate <=> Phosphoenolpyruvate. 2-Phospho-D-glycerate <=> Phosphoenolpyruvate + H2O (R00658, EC 4.2.1.11). Catalysed by enolase 1/2/3: eno (GEOBRER4_31410).
D-Fructose 6-phosphate <=> alpha-D-Glucose 6-phosphate. alpha-D-Glucose 6-phosphate <=> D-Fructose 6-phosphate (R13199, EC 5.3.1.9). Catalysed by glucose-6-phosphate isomerase: pgi (GEOBRER4_33480).
alpha-D-Glucose 6-phosphate <=> beta-D-Glucose 6-phosphate (R02739, EC 5.3.1.9). Catalysed by glucose-6-phosphate isomerase: pgi.
Phenylacetic acid <=> Phenylacetyl-CoA. ATP + Phenylacetic acid + CoA <=> AMP + Diphosphate + Phenylacetyl-CoA (R02539, EC 6.2.1.30). Catalysed by phenylacetate-CoA ligase: paaK-1 (GEOBRER4_20390), paaK-2 (GEOBRER4_20470).
(3S)-3-Hydroxyadipyl-CoA <=> 3-Oxoadipyl-CoA. (3S)-3-Hydroxyadipyl-CoA + NAD+ <=> 3-Oxoadipyl-CoA + NADH + H+ (R06941, EC 1.1.1.157). Catalysed by 3-hydroxybutyryl-CoA dehydrogenase: hbdA (GEOBRER4_29620).
Coenzyme M 7-mercaptoheptanoylthreonine-phosphate heterodisulfide <=> Coenzyme B + Coenzyme M. Coenzyme B + Coenzyme M + 2 Oxidized ferredoxin <=> Coenzyme M 7-mercaptoheptanoylthreonine-phosphate heterodisulfide + 2 Reduced ferredoxin + 2 H+ (R11931, EC 1.8.7.3). Catalysed by heterodisulfide reductase subunit B2: hdrB (GEOBRER4_00290); heterodisulfide reductase subunit C2: hdrC (GEOBRER4_00300).
Coenzyme M 7-mercaptoheptanoylthreonine-phosphate heterodisulfide <=> Coenzyme B + Coenzyme M. Coenzyme B + Coenzyme M + 2 Coenzyme F420 + 2 Reduced ferredoxin + 2 H+ <=> Coenzyme M 7-mercaptoheptanoylthreonine-phosphate heterodisulfide + 2 Reduced coenzyme F420 + 2 Oxidized ferredoxin (R11928, EC 1.8.98.4). Catalysed by heterodisulfide reductase subunit B2: hdrB; heterodisulfide reductase subunit C2: hdrC.
Coenzyme M 7-mercaptoheptanoylthreonine-phosphate heterodisulfide <=> Coenzyme B + Coenzyme M. Coenzyme B + Coenzyme M + 2 Reduced ferredoxin + 2 H+ <=> Coenzyme M 7-mercaptoheptanoylthreonine-phosphate heterodisulfide + 2 Oxidized ferredoxin + 2 Hydrogen (R11943, EC 1.8.98.5). Catalysed by heterodisulfide reductase subunit B2: hdrB; heterodisulfide reductase subunit C2: hdrC; F420-non-reducing hydrogenase small subunit: GEOBRER4_05350, mvhS (GEOBRER4_37770).
Coenzyme M 7-mercaptoheptanoylthreonine-phosphate heterodisulfide <=> Coenzyme B + Coenzyme M. Coenzyme B + Coenzyme M + 2 Reduced ferredoxin + 2 CO2 + 2 H+ <=> Coenzyme M 7-mercaptoheptanoylthreonine-phosphate heterodisulfide + 2 Oxidized ferredoxin + 2 Formate (R11944, EC 1.8.98.6). Catalysed by heterodisulfide reductase subunit B2: hdrB; heterodisulfide reductase subunit C2: hdrC.
Acetate <=> Acetyl-CoA. ATP + Acetate + CoA <=> AMP + Diphosphate + Acetyl-CoA (R00235, EC 6.2.1.1). Catalysed by acetyl-CoA synthetase: acsA_1 (GEOBRER4_04180), acsA_2 (GEOBRER4_23790).
CO2 <=> Formate. Formate + NADP+ <=> CO2 + NADPH + H+ (R00134, EC 1.17.1.10). Catalysed by formate dehydrogenase (NADP+) alpha subunit: sfrA (GEOBRER4_06670); formate dehydrogenase (NADP+) beta subunit: GEOBRER4_30170.
10-Formyltetrahydrofolate <=> 5,10-Methenyltetrahydrofolate. 5,10-Methenyltetrahydrofolate + H2O <=> 10-Formyltetrahydrofolate + H+ (R01655, EC 3.5.4.9). Catalysed by methylenetetrahydrofolate dehydrogenase (NADP+) / methenyltetrahydrofolate cyclohydrolase: folD1 (GEOBRER4_12770), folD2 (GEOBRER4_26480).
5,10-Methenyltetrahydrofolate <=> 5,10-Methylenetetrahydrofolate. 5,10-Methylenetetrahydrofolate + NADP+ <=> 5,10-Methenyltetrahydrofolate + NADPH (R01220, EC 1.5.1.5). Catalysed by methylenetetrahydrofolate dehydrogenase (NADP+) / methenyltetrahydrofolate cyclohydrolase: folD1, folD2.
5,10-Methylenetetrahydrofolate <=> 5-Methyltetrahydrofolate. 5-Methyltetrahydrofolate + NAD+ <=> 5,10-Methylenetetrahydrofolate + NADH + H+ (R07168, EC 1.5.1.54). Catalysed by methylenetetrahydrofolate reductase (NADH): metF (GEOBRER4_09150); methionine synthase / methylenetetrahydrofolate reductase (NADH): metF-2 (GEOBRER4_06190).
(2R)-3-Sulfolactate <=> 3-Sulfopyruvate. (2R)-3-Sulfolactate + NAD+ <=> 3-Sulfopyruvate + NADH + H+ (R07136, EC 1.1.1.37). Catalysed by malate dehydrogenase: mdh.
4-Phospho-L-aspartate <=> L-Aspartate 4-semialdehyde. L-Aspartate 4-semialdehyde + Orthophosphate + NADP+ <=> 4-Phospho-L-aspartate + NADPH + H+ (R02291, EC 1.2.1.11). Catalysed by aspartate-semialdehyde dehydrogenase: asd_1 (GEOBRER4_32270), asd_2 (GEOBRER4_32280).
Dimethylamine <=> 2-(Methylthio)ethanesulfonate. Dimethylamine + Coenzyme M <=> 2-(Methylthio)ethanesulfonate + Methylamine (R09999, EC 2.1.1.247, 2.1.1.249). Catalysed by dimethylamine corrinoid protein: mtbC (GEOBRER4_24310).
D-Fructose 6-phosphate <=> D-Fructose 1,6-bisphosphate. ATP + D-Fructose 6-phosphate <=> ADP + D-Fructose 1,6-bisphosphate (R00756, EC 2.7.1.11). Catalysed by 6-phosphofructokinase 1: pfkA (GEOBRER4_22950); ATP-dependent phosphofructokinase / diphosphate-dependent phosphofructokinase: pfk-1 (GEOBRER4_11870), pfk-2 (GEOBRER4_14020).
Oxaloacetate <=> Phosphoenolpyruvate. ATP + Oxaloacetate <=> ADP + Phosphoenolpyruvate + CO2 (R00341, EC 4.1.1.49). Catalysed by phosphoenolpyruvate carboxykinase (ATP): pckA2 (GEOBRER4_07390).
Sulfate <=> Adenylyl sulfate. ATP + Sulfate <=> Diphosphate + Adenylyl sulfate (R00529, EC 2.7.7.4). Catalysed by sulfate adenylyltransferase subunit 2: cysD (GEOBRER4_22050).
3'-Phosphoadenylyl sulfate <=> Sulfite. Thioredoxin + 3'-Phosphoadenylyl sulfate <=> Thioredoxin disulfide + Sulfite + Adenosine 3',5'-bisphosphate (R02021, EC 1.8.4.8). Catalysed by phosphoadenosine phosphosulfate reductase: apr (GEOBRER4_22060).
(Z)-But-2-ene-1,2,3-tricarboxylate <=> (2S,3R)-3-Hydroxybutane-1,2,3-tricarboxylate. (2S,3R)-3-Hydroxybutane-1,2,3-tricarboxylate <=> (Z)-But-2-ene-1,2,3-tricarboxylate + H2O (R04425, EC 4.2.1.99). Catalysed by aconitate hydratase 2 / 2-methylisocitrate dehydratase: acnB; aconitate hydratase A / 2-methylisocitrate dehydratase: acnA.
Acetylene <=> Ethylene. Acetylene + Reduced ferredoxin + 2 H+ + ATP + H2O <=> Ethylene + Oxidized ferredoxin + ADP + Orthophosphate (R05496, EC 1.18.6.1). Catalysed by nitrogenase iron protein NifH: GEOBRER4_24460; nitrogenase molybdenum-iron protein beta chain: nifK (GEOBRER4_11430), GEOBRER4_24320.
Glycolate <=> Glyoxylate. Glycolate + NADP+ <=> Glyoxylate + NADPH + H+ (R00465, EC 1.1.1.79). Catalysed by glyoxylate/succinic semialdehyde reductase: ghr.
Glycolate <=> Glyoxylate. Glycolate + Oxygen <=> Glyoxylate + Hydrogen peroxide (R00475, EC 1.1.3.15). Catalysed by glycolate dehydrogenase FAD-linked subunit: glcD-1 (GEOBRER4_05700), glcD-2 (GEOBRER4_12920); glycolate dehydrogenase iron-sulfur subunit: glcF-1 (GEOBRER4_05690), glcF-2 (GEOBRER4_12930).
Glycolate <=> Glyoxylate. Glycolate + Acceptor <=> Glyoxylate + Reduced acceptor (R00476, EC 1.1.99.14). Catalysed by glycolate dehydrogenase FAD-linked subunit: glcD-1, glcD-2; glycolate dehydrogenase iron-sulfur subunit: glcF-1, glcF-2.
Glycolate <=> Glyoxylate. Glycolate + NAD+ <=> Glyoxylate + NADH + H+ (R00717, EC 1.1.1.29). Catalysed by glycerate dehydrogenase: hprA.
Pyruvate <=> Phosphoenolpyruvate. ATP + Pyruvate <=> ADP + Phosphoenolpyruvate (R00200, EC 2.7.1.40). Catalysed by pyruvate kinase: pyk (GEOBRER4_29290).
Pyruvate <=> Acetyl-CoA. Pyruvate + CoA + NAD+ <=> Acetyl-CoA + CO2 + NADH + H+ (R00209, EC 1.2.1.104). Catalysed by pyruvate dehydrogenase E1 component subunit alpha: bkdA (GEOBRER4_04560), pdhA (GEOBRER4_21110); pyruvate dehydrogenase E1 component subunit beta: bkdB (GEOBRER4_04570), pdhB (GEOBRER4_21100); dihydrolipoyl dehydrogenase: lpdA-1 (GEOBRER4_07120); pyruvate dehydrogenase E2 component (dihydrolipoyllysine-residue acetyltransferase): bkdF (GEOBRER4_04580), aceF (GEOBRER4_21090).
Succinate semialdehyde <=> Succinate. Succinate semialdehyde + NAD+ + H2O <=> Succinate + NADH + H+ (R00713, EC 1.2.1.16). Catalysed by succinate-semialdehyde dehydrogenase / glutarate-semialdehyde dehydrogenase: davD.
Succinate semialdehyde <=> Succinate. Succinate semialdehyde + NADP+ + H2O <=> Succinate + NADPH + H+ (R00714, EC 1.2.1.16, 1.2.1.79). Catalysed by succinate-semialdehyde dehydrogenase / glutarate-semialdehyde dehydrogenase: davD.
(S)-3-Hydroxybutanoyl-CoA <=> Acetoacetyl-CoA. (S)-3-Hydroxybutanoyl-CoA + NADP+ <=> Acetoacetyl-CoA + NADPH + H+ (R01976, EC 1.1.1.157). Catalysed by 3-hydroxybutyryl-CoA dehydrogenase: hbdA.
Oxaloacetate <=> Phosphoenolpyruvate. GTP + Oxaloacetate <=> GDP + Phosphoenolpyruvate + CO2 (R00431, EC 4.1.1.32). Catalysed by phosphoenolpyruvate carboxykinase (GTP): pckG (GEOBRER4_07400).
Oxaloacetate <=> Phosphoenolpyruvate. ITP + Oxaloacetate <=> IDP + Phosphoenolpyruvate + CO2 (R00726, EC 4.1.1.32). Catalysed by phosphoenolpyruvate carboxykinase (GTP): pckG.
L-Glutamate <=> L-Glutamine. 2 L-Glutamate + NADP+ <=> L-Glutamine + 2-Oxoglutarate + NADPH + H+ (R00114, EC 1.4.1.13). Catalysed by glutamate synthase (NADPH) small chain: nfnA, gltD.
2-Oxoglutarate <=> Succinyl-CoA. 2-Oxoglutarate + CoA + NAD+ <=> Succinyl-CoA + CO2 + NADH + H+ (R08549, EC 1.2.1.105). Catalysed by 2-oxoglutarate dehydrogenase E1 component: sucA (GEOBRER4_07100); dihydrolipoyl dehydrogenase: lpdA-1; 2-oxoglutarate dehydrogenase E2 component (dihydrolipoamide succinyltransferase): sucB (GEOBRER4_07110).
L-Glutamate <=> L-Glutamyl-tRNA(Glu). tRNA(Glu) + L-Glutamate + ATP <=> L-Glutamyl-tRNA(Glu) + Diphosphate + AMP (R05578, EC 6.1.1.17). Catalysed by glutamyl-tRNA synthetase: gltX (GEOBRER4_21320).
L-Glutamyl-tRNA(Glu) <=> (S)-4-Amino-5-oxopentanoate. L-Glutamyl-tRNA(Glu) + NADPH + H+ <=> (S)-4-Amino-5-oxopentanoate + tRNA(Glu) + NADP+ (R04109, EC 1.2.1.70). Catalysed by glutamyl-tRNA reductase: hemA (GEOBRER4_04010).
(S)-4-Amino-5-oxopentanoate <=> 5-Aminolevulinate. 5-Aminolevulinate <=> (S)-4-Amino-5-oxopentanoate (R02272, EC 5.4.3.8). Catalysed by glutamate-1-semialdehyde 2,1-aminomutase: hemL (GEOBRER4_38120).
5-Aminolevulinate <=> Porphobilinogen. 2 5-Aminolevulinate <=> Porphobilinogen + 2 H2O (R00036, EC 4.2.1.24). Catalysed by porphobilinogen synthase: hemB (GEOBRER4_04040).
Porphobilinogen <=> Hydroxymethylbilane. 4 Porphobilinogen + H2O <=> Hydroxymethylbilane + 4 Ammonia (R00084, EC 2.5.1.61). Catalysed by hydroxymethylbilane synthase: hemC (GEOBRER4_04020).
Hydroxymethylbilane <=> Uroporphyrinogen III. Hydroxymethylbilane <=> Uroporphyrinogen III + H2O (R03165, EC 4.2.1.75). Catalysed by uroporphyrinogen III methyltransferase / synthase: hemD (GEOBRER4_04030).
Uroporphyrinogen III <=> Precorrin 2. 2 S-Adenosyl-L-methionine + Uroporphyrinogen III <=> 2 S-Adenosyl-L-homocysteine + Precorrin 2 (R03194, EC 2.1.1.107). Catalysed by uroporphyrinogen III methyltransferase / synthase: hemD.
3-Phospho-D-glycerate <=> 3-Phosphonooxypyruvate. 3-Phospho-D-glycerate + NAD+ <=> 3-Phosphonooxypyruvate + NADH + H+ (R01513, EC 1.1.1.95). Catalysed by D-3-phosphoglycerate dehydrogenase / 2-oxoglutarate reductase: serA (GEOBRER4_17810).
D-Fructose 6-phosphate <=> D-Fructose 1,6-bisphosphate. Diphosphate + D-Fructose 6-phosphate <=> Orthophosphate + D-Fructose 1,6-bisphosphate (R00764, EC 2.7.1.90). Catalysed by ATP-dependent phosphofructokinase / diphosphate-dependent phosphofructokinase: pfk-1, pfk-2.
D-Ribose 5-phosphate <=> 5-Phospho-alpha-D-ribose 1-diphosphate. ATP + D-Ribose 5-phosphate <=> AMP + 5-Phospho-alpha-D-ribose 1-diphosphate (R01049, EC 2.7.6.1). Catalysed by ribose-phosphate pyrophosphokinase: prsA (GEOBRER4_14600).
Glutaryl-CoA <=> Glutaconyl-1-CoA. Glutaryl-CoA + Acceptor <=> Glutaconyl-1-CoA + Reduced acceptor (R05579, EC 1.3.99.32). Catalysed by glutaryl-CoA dehydrogenase (non-decarboxylating): GEOBRER4_29700.
Glutaconyl-1-CoA <=> Crotonoyl-CoA. Glutaconyl-1-CoA <=> Crotonoyl-CoA + CO2 (R03028, EC 7.2.4.5). Catalysed by glutaconyl-CoA decarboxylase subunit alpha: GEOBRER4_29690.
L-Serine <=> O-Acetyl-L-serine. L-Serine + Acetyl-CoA <=> O-Acetyl-L-serine + CoA (R00586, EC 2.3.1.30). Catalysed by serine O-acetyltransferase: cysE-1 (GEOBRER4_25090).
Hydrogen sulfide + O-Acetyl-L-serine <=> Acetate + L-Cysteine. O-Acetyl-L-serine + Hydrogen sulfide <=> L-Cysteine + Acetate (R00897, EC 2.5.1.47). Catalysed by cysteine synthase: GEOBRER4_24390.
L-Serine <=> 5,10-Methylenetetrahydromethanopterin. L-Serine + 5,6,7,8-Tetrahydromethanopterin <=> 5,10-Methylenetetrahydromethanopterin + Glycine + H2O (R09099, EC 2.1.2.1). Catalysed by glycine hydroxymethyltransferase: glyA.
2-Phospho-D-glycerate <=> 3-Phospho-D-glycerate (R01518, EC 5.4.2.11, 5.4.2.12). Catalysed by 2,3-bisphosphoglycerate-dependent phosphoglycerate mutase: gpmA (GEOBRER4_34220); 2,3-bisphosphoglycerate-independent phosphoglycerate mutase: gpmI (GEOBRER4_36640); 2,3-bisphosphoglycerate-independent phosphoglycerate mutase: apgM (GEOBRER4_23530).
alpha-D-Glucose 6-phosphate <=> beta-D-Fructose 6-phosphate (R02740, EC 5.3.1.9). Catalysed by glucose-6-phosphate isomerase: pgi.
4-Hydroxybenzoate <=> Phenol. 4-Hydroxybenzoate <=> Phenol + CO2 (R01238, EC 4.1.1.61). Catalysed by flavin prenyltransferase: ubiX (GEOBRER4_02280).
Formate <=> CO2. Formate + NAD+ <=> H+ + CO2 + NADH (R00519, EC 1.17.1.9). Catalysed by formate dehydrogenase iron-sulfur subunit: fdnH (GEOBRER4_21200).
L-Aspartate 4-semialdehyde <=> (2S,4S)-4-Hydroxy-2,3,4,5-tetrahydrodipicolinate. L-Aspartate 4-semialdehyde + Pyruvate <=> (2S,4S)-4-Hydroxy-2,3,4,5-tetrahydrodipicolinate + H2O (R10147, EC 4.3.3.7). Catalysed by 4-hydroxy-tetrahydrodipicolinate synthase: dapA (GEOBRER4_39210).
Ammonia <=> L-Glutamine. ATP + L-Glutamate + Ammonia <=> ADP + Orthophosphate + L-Glutamine (R00253, EC 6.3.1.2). Catalysed by glutamine synthetase: GEOBRER4_11240, glnA (GEOBRER4_11260).
Acrylic acid <=> Propenoyl-CoA. Acetyl-CoA + Acrylic acid <=> Acetate + Propenoyl-CoA (R05509, EC 2.8.3.12). Catalysed by glutaconate CoA-transferase, subunit B: GEOBRER4_13980.
O-Succinyl-L-homoserine + Hydrogen sulfide <=> L-Homocysteine + Succinate (R01288, EC 2.5.1.48). Catalysed by cystathionine gamma-synthase: metC-1 (GEOBRER4_20760).
Nitrogen <=> Ammonia. 16 ATP + Nitrogen + 8 Reduced ferredoxin + 8 H+ + 16 H2O <=> 16 Orthophosphate + 16 ADP + 8 Oxidized ferredoxin + 2 Ammonia + Hydrogen (R05185, EC 1.18.6.1). Catalysed by nitrogenase iron protein NifH: GEOBRER4_24460; nitrogenase molybdenum-iron protein beta chain: nifK, GEOBRER4_24320.
Thiosulfate <=> Sulfite. Thiosulfate + Cyanide ion <=> Sulfite + Thiocyanate (R01931, EC 2.8.1.1). Catalysed by thiosulfate/3-mercaptopyruvate sulfurtransferase: GEOBRER4_12030.
D-Glucose 1-phosphate <=> UDP-glucose. UTP + D-Glucose 1-phosphate <=> Diphosphate + UDP-glucose (R00289, EC 2.7.7.9). Catalysed by UTP--glucose-1-phosphate uridylyltransferase: galU (GEOBRER4_26470).
UDP-glucose <=> UDP-glucuronate. UDP-glucose + H2O + 2 NAD+ <=> UDP-glucuronate + 2 NADH + 2 H+ (R00286, EC 1.1.1.22). Catalysed by UDPglucose 6-dehydrogenase: ugd (GEOBRER4_21400).
Ethanol <=> Acetaldehyde. Ethanol + NADP+ <=> Acetaldehyde + NADPH + H+ (R00746, EC 1.1.1.2). Catalysed by alcohol dehydrogenase (NADP+): mtd (GEOBRER4_12620).
Ethanol <=> Acetaldehyde. Ethanol + NAD+ <=> Acetaldehyde + NADH + H+ (R00754, EC 1.1.1.1). Catalysed by alcohol dehydrogenase: dhaT (GEOBRER4_27740).
beta-D-Glucose <=> beta-D-Glucose 6-phosphate. ATP + beta-D-Glucose <=> ADP + beta-D-Glucose 6-phosphate (R01600, EC 2.7.1.2). Catalysed by glucokinase: glk (GEOBRER4_18200); glucokinase: GEOBRER4_28010.
alpha-D-Glucose <=> alpha-D-Glucose 6-phosphate. ATP + alpha-D-Glucose <=> ADP + alpha-D-Glucose 6-phosphate (R01786, EC 2.7.1.2). Catalysed by glucokinase: glk; glucokinase: GEOBRER4_28010.
Butanoyl-CoA <=> Crotonoyl-CoA. Butanoyl-CoA + FAD <=> FADH2 + Crotonoyl-CoA (R01175, EC 1.3.8.1). Catalysed by butyryl-CoA dehydrogenase: bcd (GEOBRER4_13910).
Benzoyl phosphate <=> Benzoate. Benzoyl phosphate + H2O <=> Benzoate + Orthophosphate (R01421, EC 3.6.1.7). Catalysed by acylphosphatase: acyP (GEOBRER4_08240).
O-Phospho-L-homoserine <=> L-Threonine. O-Phospho-L-homoserine + H2O <=> L-Threonine + Orthophosphate (R01466, EC 4.2.3.1). Catalysed by threonine synthase: thrC (GEOBRER4_28270).
L-Threonine <=> Glycine. L-Threonine <=> Glycine + Acetaldehyde (R00751, EC 4.1.2.48). Catalysed by threonine aldolase: ltaE (GEOBRER4_17490), ltaA (GEOBRER4_33490).
L-Homoserine <=> L-Aspartate 4-semialdehyde. L-Homoserine + NAD+ <=> L-Aspartate 4-semialdehyde + NADH + H+ (R01773, EC 1.1.1.3). Catalysed by homoserine dehydrogenase: hom (GEOBRER4_11820).
L-Homoserine <=> L-Aspartate 4-semialdehyde. L-Homoserine + NADP+ <=> L-Aspartate 4-semialdehyde + NADPH + H+ (R01775, EC 1.1.1.3). Catalysed by homoserine dehydrogenase: hom.
L-Homoserine <=> O-Succinyl-L-homoserine. Succinyl-CoA + L-Homoserine <=> CoA + O-Succinyl-L-homoserine (R01777, EC 2.3.1.46). Catalysed by homoserine O-acetyltransferase/O-succinyltransferase: metX (GEOBRER4_03310).
LL-2,6-Diaminoheptanedioate <=> meso-2,6-Diaminoheptanedioate (R02735, EC 5.1.1.7). Catalysed by diaminopimelate epimerase: dapF (GEOBRER4_03410).
meso-2,6-Diaminoheptanedioate <=> L-Lysine. meso-2,6-Diaminoheptanedioate <=> L-Lysine + CO2 (R00451, EC 4.1.1.20). Catalysed by diaminopimelate decarboxylase: lysA_1 (GEOBRER4_13660), lysA_2 (GEOBRER4_39220).
2-Carboxy-2,5-dihydro-5-oxofuran-2-acetate <=> 2-Oxo-2,3-dihydrofuran-5-acetate. 2-Carboxy-2,5-dihydro-5-oxofuran-2-acetate <=> 2-Oxo-2,3-dihydrofuran-5-acetate + CO2 (R03470, EC 4.1.1.44). Catalysed by 4-carboxymuconolactone decarboxylase: GEOBRER4_19690.
D-Allose 6-phosphate <=> D-Allulose 6-phosphate (R09030, EC 5.3.1.6). Catalysed by ribose 5-phosphate isomerase B: rpiB.
N-Succinyl-LL-2,6-diaminoheptanedioate <=> N-Succinyl-2-L-amino-6-oxoheptanedioate. N-Succinyl-LL-2,6-diaminoheptanedioate + 2-Oxoglutarate <=> N-Succinyl-2-L-amino-6-oxoheptanedioate + L-Glutamate (R04475, EC 2.6.1.17). Catalysed by acetylornithine/N-succinyldiaminopimelate aminotransferase: argD (GEOBRER4_35370).
trans-3-Chloro-2-propene-1-ol <=> trans-3-Chloroallyl aldehyde. trans-3-Chloro-2-propene-1-ol + NAD+ <=> trans-3-Chloroallyl aldehyde + NADH + H+ (R05233, EC 1.1.1.1). Catalysed by alcohol dehydrogenase: dhaT.
cis-3-Chloro-2-propene-1-ol <=> cis-3-Chloroallyl aldehyde. cis-3-Chloro-2-propene-1-ol + NAD+ <=> cis-3-Chloroallyl aldehyde + NADH + H+ (R05234, EC 1.1.1.1). Catalysed by alcohol dehydrogenase: dhaT.
1-Hydroxymethylnaphthalene <=> 1-Naphthaldehyde. 1-Hydroxymethylnaphthalene + NAD+ <=> 1-Naphthaldehyde + NADH + H+ (R06917, EC 1.1.1.1). Catalysed by alcohol dehydrogenase: dhaT.
(2-Naphthyl)methanol <=> 2-Naphthaldehyde. (2-Naphthyl)methanol + NAD+ <=> 2-Naphthaldehyde + NADH + H+ (R06927, EC 1.1.1.1). Catalysed by alcohol dehydrogenase: dhaT.
2,4-Diamino-6-nitrotoluene <=> 2,4-Diamino-6-hydroxylaminotoluene (R08034, EC 1.12.99.6). Catalysed by hydrogenase large subunit: hybL (GEOBRER4_10670), hyaL (GEOBRER4_27590); hydrogenase small subunit: hybS (GEOBRER4_10640), GEOBRER4_27580.

Name of this pathway: Microbial metabolism in diverse environments - Citrifermentans bremense
KEGG pathway gbn01120
Class: Pathway map

## Modules complete in this genome
Pentose phosphate pathway, non-oxidative phase, fructose-6P => ribose-5P (M00007)
Phosphate acetyltransferase-acetate kinase pathway, acetyl-CoA => acetate (M00579)
CAM (Crassulacean acid metabolism), light (M00169)
